D-Glutamine and D-glutamate metabolism in Apilactobacillus kunkeei
Subsystem of KBase model GCF_001314945.1, a genome-scale metabolic model of Apilactobacillus kunkeei. It holds 3 reactions and 3 genes.
The model file names no subsystems; reactions are grouped by the subsystem or pathway that their identifiers have in BiGG, VMH, KEGG or MetaCyc, so a group may be only a fragment of its pathway.

- ATP + L-Alanine + UDP-MurNAc => ADP + Phosphate + H+ + UDP-N-acetylmuramoyl-L-alanine in the cytosol. UDP-N-acetylmuramate:L-alanine ligase (ADP-forming) (EC 6.3.2.8), encoded by APS55_RS06990. KEGG R03193.
- ATP + D-Glutamate + UDP-N-acetylmuramoyl-L-alanine => ADP + Phosphate + H+ + UDP-N-acetylmuramoyl-L-alanyl-D-glutamate in the cytosol. UDP-N-acetylmuramoyl-L-alanine:D-glutamate ligase(ADP-forming) (EC 6.3.2.9), encoded by APS55_RS05515. KEGG R02783.
- L-Glutamate <=> D-Glutamate in the cytosol. glutamate racemase (EC 5.1.1.3), encoded by APS55_RS07355. KEGG R00260.

Genes: APS55_RS06990, APS55_RS05515, APS55_RS07355